Glycolysis / Gluconeogenesis in Arabidopsis thaliana
Subsystem of Model Exported from COBRA Toolbox (emilpaulitz/PCM), a genome-scale metabolic model of Arabidopsis thaliana. It holds 12 reactions and 34 genes.

- 2-Phosphoglycerate ⇌ H2O, water + Phosphoenolpyruvate in the chloroplast. 2-phospho-D-glycerate hydro-lyase (phosphoenolpyruvate-forming) (EC 4.2.1.11), encoded by HHK36_007028 or lcl_JABCRI010000004.1_prot_KAF8407890.1_1103. Rhea 10164, 10165; KEGG R00658; MetaNetX MNXR97932.
- H2O, water + Nicotinamide adenine dinucleotide + Acetaldehyde → Nicotinamide adenine dinucleotide - reduced + Acetate + 2 H+, proton in the chloroplast. acetaldehyde:NAD+ oxidoreductase (EC 1.2.1.3, 1.2.1.5), encoded by ALDH3I1 [At4g34240]. Rhea 25294, 25295; KEGG R00710; MetaNetX MNXR95749. Imported from aragem model, gpr from Uniprot
- Adenosine 5-triphosphate + Coenzyme A + Acetate → Diphosphate, Pyrophosphate + Adenosine 5-monophosphate + [FA0705] CoA 2:0 [Acetyl coenzyme A] in the chloroplast. Acetate:CoA ligase (AMP-forming) (EC 6.2.1.1), encoded by lcl_JABCRI010000018.1_prot_KAF8390793.1_1267. Rhea 23176, 23177; KEGG R00235; MetaNetX MNXR190571.
- 2 Pyruvate + H+, proton → CO2, carbon dioxide + 2-Acetolactate in the chloroplast. pyruvate:pyruvate acetaldehydetransferase (decarboxylating); (EC 2.2.1.6), encoded by HHK36_007581 or HHK36_015839 or lcl_JABCRI010000004.1_prot_KAF8408429.1_1642 or lcl_JABCRI010000010.1_prot_KAF8399967.1_1336. Rhea 25249, 25250; KEGG R00006; MetaNetX MNXR146819.
- Adenosine 5-triphosphate + H+, proton + D-Fructose 6-phosphate → Adenosine 5-diphosphate + Fructose 1,6-bisphosphate in the chloroplast. ATP:D-fructose-6-phosphate 1-phosphotransferase (EC 2.7.1.11), encoded by HHK36_014218 or HHK36_029776. Rhea 16109, 16110; KEGG R00756; MetaNetX MNXR145952.
- Adenosine 5-diphosphate + Phosphoenolpyruvate + H+, proton → Adenosine 5-triphosphate + Pyruvate in the chloroplast. Pyr kinase (EC 2.7.1.40), encoded by (PKp3 [At1g32440] and PKP-ALPHA [At3g22960]) or (PKP-ALPHA [At3g22960] and lcl_JABCRI010000022.1_prot_KAF8379116.1_189). Rhea 18157, 18158; KEGG R00200; MetaNetX MNXR103371.
- H2O, water + Adenosine 5-triphosphate + Pyruvate → Orthophosphate + Adenosine 5-monophosphate + Phosphoenolpyruvate + 2 H+, proton in the chloroplast. ATP:pyruvate,water phosphotransferase (EC 2.7.9.2), encoded by GRMZM2G412611_T01.CDS. Rhea 11364, 11365; KEGG R00199; MetaNetX MNXR103140. Evidence and GPR from Uniprot or BRENDA
- H2O, water + Nicotinamide adenine dinucleotide phosphate + Acetaldehyde → Nicotinamide adenine dinucleotide phosphate - reduced + Acetate + 2 H+, proton in the chloroplast. acetaldehyde:NADP+ oxidoreductase (EC 1.2.1.4, 1.2.1.5), no gene assigned. Rhea 25298, 25299; KEGG R00711; MetaNetX MNXR95750. Imported from aragem model, gpr from Uniprot
- H2O, water + Nicotinamide adenine dinucleotide phosphate + Glyceraldehyde 3-phosphate → Nicotinamide adenine dinucleotide phosphate - reduced + 2 H+, proton + 3-Phosphoglycerate in the chloroplast. D-glyceraldehyde 3-phosphate:NADP+ oxidoreductase (EC 1.2.1.9, 1.2.1.90), no gene assigned. Rhea 14669, 14670; KEGG R01058; MetaNetX MNXR147145. Imported from aragem model, gpr from Uniprot
- Glyceraldehyde 3-phosphate ⇌ Dihydroxyacetone phosphate in the chloroplast. D-glyceraldehyde-3-phosphate aldose-ketose-isomerase (EC 5.3.1.1), encoded by HHK36_010275. Rhea 18585, 18586; KEGG R01015; MetaNetX MNXR146574.
- alpha-D-Glucose ⇌ beta-D-Glucose in the chloroplast. D-glucose 1-epimerase (EC 5.1.3.3), encoded by GRMZM2G047592_T01.CDS or GRMZM2G047592_T02.CDS or GRMZM2G047592_T03.CDS or GRMZM2G041356_T02.CDS or GRMZM5G898915_T05.CDS or GRMZM2G100452_T01.CDS or GRMZM2G125233_T02.CDS or GRMZM2G092621_T01.CDS or GRMZM2G041356_T01.CDS or GRMZM2G125233_T01.CDS or GRMZM5G898915_T01.CDS or GRMZM2G315401_T02.CDS or GRMZM5G898915_T02.CDS or GRMZM2G315401_T01.CDS or GRMZM2G056629_T01.CDS or GRMZM5G898915_T04.CDS or GRMZM2G056629_T02.CDS or GRMZM2G056629_T03.CDS or GRMZM5G898915_T03.CDS. Rhea 10264, 10265; KEGG R01602; MetaNetX MNXR107082. Evidence and GPR from Uniprot or BRENDA
- ThPP, Thiamine pyrophosphate + Acetaldehyde → 2-(alpha-Hydroxyethyl)thiamine diphosphate in the chloroplast. rxn00544 (EC 4.1.1.1), encoded by unknown gene. KEGG R00755; MetaNetX MNXR102421. Evidence and GPR from Uniprot or BRENDA